Metabolic pathways - Luteolibacter luteus (part 7 of 7)
KEGG pathway luo01100
Organism: Luteolibacter luteus (Prokaryotes > Bacteria > Verrucomicrobiota > Luteolibacter)
Projected from a reference pathway through KEGG orthologs, so not all of it need apply to this organism.

## Further reactions
* sn-Glycerol 3-phosphate <=> 1-Acyl-sn-glycerol 3-phosphate. Acyl phosphate + sn-Glycerol 3-phosphate <=> 1-Acyl-sn-glycerol 3-phosphate + Orthophosphate (R12241, EC 2.3.1.275). Catalysed by acyl phosphate:glycerol-3-phosphate acyltransferase: plsY (HHL09_25925).
* 1,2-Diacyl-sn-glycerol <=> 3-D-Glucosyl-1,2-diacylglycerol. UDP-glucose + 1,2-Diacyl-sn-glycerol <=> UDP + 3-D-Glucosyl-1,2-diacylglycerol (R02689, EC 2.4.1.315). Catalysed by processive 1,2-diacylglycerol beta-glucosyltransferase: HHL09_22605.
* 3-D-Glucosyl-1,2-diacylglycerol <=> Diglucosyldiacylglycerol. 3-D-Glucosyl-1,2-diacylglycerol + UDP-glucose <=> Diglucosyldiacylglycerol + UDP (R04377, EC 2.4.1.315). Catalysed by processive 1,2-diacylglycerol beta-glucosyltransferase: HHL09_22605.
* 1,2-Diacyl-sn-glycerol <=> 1,2-Diacyl-3-alpha-D-glucosyl-sn-glycerol. UDP-glucose + 1,2-Diacyl-sn-glycerol <=> UDP + 1,2-Diacyl-3-alpha-D-glucosyl-sn-glycerol (R10850, EC 2.4.1.337). Catalysed by 1,2-diacylglycerol 3-alpha-glucosyltransferase: HHL09_18930.
* N-Acetyl-D-glucosamine 6-phosphate <=> D-Glucosamine 6-phosphate. N-Acetyl-D-glucosamine 6-phosphate + H2O <=> D-Glucosamine 6-phosphate + Acetate (R02059, EC 3.5.1.25). Catalysed by N-acetylglucosamine-6-phosphate deacetylase: nagA (HHL09_07330).
* Phytic acid <=> D-myo-Inositol 1,2,4,5,6-pentakisphosphate. Phytic acid + H2O <=> D-myo-Inositol 1,2,4,5,6-pentakisphosphate + Orthophosphate (R03371, EC 3.1.3.8). Catalysed by 3-phytase: HHL09_25385.
* Lactosylceramide <=> Globotriaosylceramide. H2O + Globotriaosylceramide <=> D-Galactose + Lactosylceramide (R05961, EC 3.2.1.22). Catalysed by alpha-galactosidase: HHL09_07915, HHL09_13905.
* Globotriaosylceramide <=> Globoside. H2O + Globoside <=> N-Acetyl-D-galactosamine + Globotriaosylceramide (R05963, EC 3.2.1.52). Catalysed by hexosaminidase: HHL09_11160, HHL09_17805.
* GM3 <=> GM2. GM2 + H2O <=> GM3 + N-Acetyl-D-galactosamine (R06004, EC 3.2.1.52). Catalysed by hexosaminidase: HHL09_11160, HHL09_17805.
* Ethanolamine <=> Acetaldehyde. Ethanolamine <=> Acetaldehyde + Ammonia (R00749, EC 4.3.1.7). Catalysed by ethanolamine ammonia-lyase large subunit: HHL09_07515; ethanolamine ammonia-lyase small subunit: eutC (HHL09_07520).
* CDP-diacylglycerol <=> Phosphatidylglycerophosphate. CDP-diacylglycerol + sn-Glycerol 3-phosphate <=> CMP + Phosphatidylglycerophosphate (R01801, EC 2.7.8.5). Catalysed by CDP-diacylglycerol---glycerol-3-phosphate 3-phosphatidyltransferase: pgsA (HHL09_16265).
* Cardiolipin <=> Phosphatidylglycerol. 2 Phosphatidylglycerol <=> Cardiolipin + Glycerol (R07390, EC 2.7.8.-). Catalysed by cardiolipin synthase A/B: HHL09_11585, cls (HHL09_12800), cls (HHL09_17195).
* Cardiolipin <=> Phosphatidylglycerol. Phosphatidylglycerol + Phosphatidylethanolamine <=> Cardiolipin + Ethanolamine (R11062, EC 2.7.8.-). Catalysed by cardiolipin synthase C: HHL09_07610.
* D-Glucose 6-phosphate <=> D-Glucose. ATP + D-Glucose <=> ADP + D-Glucose 6-phosphate (R00299, EC 2.7.1.2). Catalysed by glucokinase: HHL09_03570.
* D-Glucose 6-phosphate <=> D-Fructose 6-phosphate (R00771, EC 5.3.1.9). Catalysed by glucose-6-phosphate isomerase: HHL09_20230.
* Lactosylceramide <=> Glucosylceramide. Lactosylceramide + H2O <=> Glucosylceramide + D-Galactose (R03355, EC 3.2.1.23). Catalysed by beta-galactosidase: HHL09_23130.
* Lactosylceramide sulfate <=> Gangliotriaosylceramide-II3 sulfate. Gangliotriaosylceramide-II3 sulfate + H2O <=> Lactosylceramide sulfate + N-Acetyl-D-galactosamine (R12963, EC 3.2.1.52). Catalysed by hexosaminidase: HHL09_11160, HHL09_17805.
* Lactosylceramide <=> Lactosylceramide sulfate. Lactosylceramide sulfate + H2O <=> Lactosylceramide + Sulfate (R12961, EC 3.1.6.8). Catalysed by arylsulfatase A: HHL09_15995.
* Glutathione disulfide <=> Glutathione. Hydrogen peroxide + 2 Glutathione <=> Glutathione disulfide + 2 H2O (R00274, EC 1.11.1.9). Catalysed by glutathione peroxidase: HHL09_13035.
* L-Fucose <=> L-Fuculose (R03163, EC 5.3.1.25, 5.3.1.3). Catalysed by L-fucose/D-arabinose isomerase: HHL09_10545.
* L-Fucose <=> L-Fucono-1,5-lactone. L-Fucose + NAD+ <=> L-Fucono-1,5-lactone + NADH + H+ (R08926, EC 1.1.1.122). Catalysed by D-threo-aldose 1-dehydrogenase: HHL09_10620.
* 4-Hydroxy-2-oxoglutarate <=> Glyoxylate. 4-Hydroxy-2-oxoglutarate <=> Pyruvate + Glyoxylate (R00470, EC 4.1.3.42). Catalysed by 2-dehydro-3-deoxyphosphogluconate aldolase / (4S)-4-hydroxy-2-oxoglutarate aldolase: eda.
* L-Asparagine <=> L-Aspartate. L-Asparagine + H2O <=> L-Aspartate + Ammonia (R00485, EC 3.5.1.1). Catalysed by L-asparaginase: HHL09_11680.
* ITP <=> IMP. ITP + H2O <=> IMP + Diphosphate (R00720, EC 3.6.1.66). Catalysed by XTP/dITP diphosphohydrolase: rdgB; nucleoside triphosphate diphosphatase: mazG.
* ITP <=> IDP. ATP + IDP <=> ADP + ITP (R00722, EC 2.7.4.6). Catalysed by nucleoside-diphosphate kinase: ndk.
* Ethanol <=> Acetaldehyde. Ethanol + NADP+ <=> Acetaldehyde + NADPH + H+ (R00746, EC 1.1.1.2). Catalysed by alcohol dehydrogenase (NADP+): HHL09_06615; alcohol/geraniol dehydrogenase (NADP+): HHL09_04240; alcohol dehydrogenase (NADP+): HHL09_08895.
* Ethanol <=> Acetaldehyde. Ethanol + NAD+ <=> Acetaldehyde + NADH + H+ (R00754, EC 1.1.1.1). Catalysed by alcohol dehydrogenase, propanol-preferring: HHL09_18995.
* ADP-ribose <=> D-Ribose 5-phosphate. ADP-ribose + H2O <=> AMP + D-Ribose 5-phosphate (R01054, EC 3.6.1.13, 3.6.1.-). Catalysed by ADP-ribose diphosphatase: HHL09_01795.
* Acyl-[acyl-carrier protein] <=> trans-2,3-Dehydroacyl-[acyl-carrier protein]. Acyl-[acyl-carrier protein] + NADP+ <=> trans-2,3-Dehydroacyl-[acyl-carrier protein] + NADPH + H+ (R01404, EC 1.3.1.-). Catalysed by mitochondrial enoyl-[acyl-carrier protein] reductase / trans-2-enoyl-CoA reductase: HHL09_11985.
* 5-Methylcytosine <=> Thymine. 5-Methylcytosine + H2O <=> Thymine + Ammonia (R01411, EC 3.5.4.1). Catalysed by cytosine/creatinine deaminase: HHL09_13515.
* 1,4-beta-D-Xylan <=> D-Xylose. D-Xylose + 1,4-beta-D-Xylan <=> 1,4-beta-D-Xylan + H2O (R01433, EC 3.2.1.37). Catalysed by xylan 1,4-beta-xylosidase: HHL09_09580, HHL09_12215, HHL09_25405.
* D-Xylose <=> D-Xylulose (R01432, EC 5.3.1.5). Catalysed by xylose isomerase: HHL09_00635, xylA.
* Cob(I)alamin <=> Cobamide coenzyme. ATP + Cob(I)alamin <=> Triphosphate + Cobamide coenzyme (R01492, EC 2.5.1.17). Catalysed by cob(I)alamin adenosyltransferase: HHL09_03430.
* Deoxycytidine <=> dCMP. dCMP + H2O <=> Deoxycytidine + Orthophosphate (R01664, EC 3.1.3.5). Catalysed by 5'-nucleotidase: HHL09_13275; 5'-nucleotidase / UDP-sugar diphosphatase: HHL09_17460.
* Pyridoxal <=> Pyridoxamine. Pyridoxamine + H2O + Oxygen <=> Pyridoxal + Ammonia + Hydrogen peroxide (R01710, EC 1.4.3.5). Catalysed by pyridoxamine 5'-phosphate oxidase: pdxH.
* Pyridoxal <=> Pyridoxine. Pyridoxine + Oxygen <=> Pyridoxal + Hydrogen peroxide (R01711, EC 1.4.3.5). Catalysed by pyridoxamine 5'-phosphate oxidase: pdxH.
* (R)-S-Lactoylglutathione <=> (R)-Lactate. (R)-S-Lactoylglutathione + H2O <=> Glutathione + (R)-Lactate (R01736, EC 3.1.2.6). Catalysed by hydroxyacylglutathione hydrolase: HHL09_01990, HHL09_24445.
* O-Acetyl-L-homoserine <=> L-Homoserine. Acetyl-CoA + L-Homoserine <=> CoA + O-Acetyl-L-homoserine (R01776, EC 2.3.1.31). Catalysed by homoserine O-acetyltransferase/O-succinyltransferase: HHL09_19295.
* O-Acetyl-L-homoserine <=> L-Homocysteine. O-Acetyl-L-homoserine + Thiosulfate + Thioredoxin + H+ <=> L-Homocysteine + Sulfite + Thioredoxin disulfide + Acetate (R02026). Catalysed by cystathionine gamma-synthase: HHL09_20020.
* Imidazole-4-acetaldehyde <=> Imidazole-4-acetate. Imidazole-4-acetaldehyde + NAD+ + H2O <=> Imidazole-4-acetate + NADH + H+ (R04065, EC 1.2.1.3). Catalysed by aldehyde dehydrogenase (NAD+): HHL09_08730.
* Nicotinamide-beta-riboside <=> Nicotinamide. Nicotinamide-beta-riboside + Orthophosphate <=> Nicotinamide + alpha-D-Ribose 1-phosphate (R02294, EC 2.4.2.1). Catalysed by purine-nucleoside phosphorylase: HHL09_14285.
* Nicotinamide-beta-riboside <=> Nicotinamide D-ribonucleotide. Nicotinamide D-ribonucleotide + H2O <=> Nicotinamide-beta-riboside + Orthophosphate (R02323, EC 3.1.3.5). Catalysed by 5'-nucleotidase: HHL09_13275; 5'-nucleotidase / UDP-sugar diphosphatase: HHL09_17460.
* Nicotinamide D-ribonucleotide <=> NAD+. NAD+ + H2O <=> AMP + Nicotinamide D-ribonucleotide (R00103, EC 3.6.1.9). Catalysed by nucleoside triphosphate diphosphatase: mazG.
* Nicotinamide D-ribonucleotide <=> NAD+. ATP + Nicotinamide D-ribonucleotide <=> Diphosphate + NAD+ (R00137, EC 2.7.7.1, 2.7.7.18). Catalysed by nicotinate-nucleotide adenylyltransferase: nadD; HTH-type transcriptional regulator, transcriptional repressor of NAD biosynthesis genes: HHL09_12310.
* Nicotinamide-beta-riboside <=> Nicotinamide D-ribonucleotide. ATP + Nicotinamide-beta-riboside <=> ADP + Nicotinamide D-ribonucleotide (R02324, EC 2.7.1.22). Catalysed by HTH-type transcriptional regulator, transcriptional repressor of NAD biosynthesis genes: HHL09_12310.
* L-Rhamnose <=> L-Rhamnulose (R02437, EC 5.3.1.14). Catalysed by L-rhamnose isomerase / sugar isomerase: HHL09_11440.
* L-Rhamnulose <=> L-Rhamnulose 1-phosphate. ATP + L-Rhamnulose <=> ADP + L-Rhamnulose 1-phosphate (R03014, EC 2.7.1.5). Catalysed by rhamnulokinase: HHL09_24155.
* 2,4-Diketo-3-deoxy-L-fuconate <=> (S)-Lactate. 2,4-Diketo-3-deoxy-L-fuconate + H2O <=> (S)-Lactate + Pyruvate (R10691, EC 3.7.1.26). Catalysed by 2,4-didehydro-3-deoxy-L-rhamnonate hydrolase: HHL09_01655.
* Deoxycytidine <=> Deoxyuridine. Deoxycytidine + H2O <=> Deoxyuridine + Ammonia (R02485, EC 3.5.4.5). Catalysed by cytidine deaminase: HHL09_12710, HHL09_13810.
* Deoxyuridine <=> dUMP. dUMP + H2O <=> Deoxyuridine + Orthophosphate (R02102, EC 3.1.3.5). Catalysed by 5'-nucleotidase: HHL09_13275; 5'-nucleotidase / UDP-sugar diphosphatase: HHL09_17460.
* Deoxyuridine <=> Uracil. Deoxyuridine + Orthophosphate <=> Uracil + 2-Deoxy-D-ribose 1-phosphate (R02484, EC 2.4.2.1). Catalysed by purine-nucleoside phosphorylase: HHL09_14285.
* (R)-S-Lactoylglutathione <=> Methylglyoxal. (R)-S-Lactoylglutathione <=> Glutathione + Methylglyoxal (R02530, EC 4.4.1.5). Catalysed by lactoylglutathione lyase: HHL09_12030, HHL09_12795.
* beta-D-Fructose 6-phosphate <=> alpha-D-Glucose 6-phosphate. alpha-D-Glucose 6-phosphate <=> beta-D-Fructose 6-phosphate (R02740, EC 5.3.1.9). Catalysed by glucose-6-phosphate isomerase: HHL09_20230.
* 2-Deoxy-D-ribose 1-phosphate <=> 2-Deoxy-D-ribose 5-phosphate (R02749, EC 5.4.2.7). Catalysed by phosphopentomutase: HHL09_19090.
* 2-Deoxy-D-ribose 5-phosphate <=> D-Glyceraldehyde 3-phosphate. 2-Deoxy-D-ribose 5-phosphate <=> D-Glyceraldehyde 3-phosphate + Acetaldehyde (R01066, EC 4.1.2.4). Catalysed by deoxyribose-phosphate aldolase: deoC (HHL09_08725).
* 3-Oxoacyl-[acyl-carrier protein] <=> (3R)-3-Hydroxyacyl-[acyl-carrier protein]. (3R)-3-Hydroxyacyl-[acyl-carrier protein] + NADP+ <=> 3-Oxoacyl-[acyl-carrier protein] + NADPH + H+ (R02767, EC 1.1.1.100). Catalysed by 3-oxoacyl-[acyl-carrier protein] reductase: HHL09_00090, HHL09_03930, HHL09_04580, HHL09_12985, HHL09_15270, HHL09_15485, fabG, HHL09_23515.
* (3R)-3-Hydroxyacyl-[acyl-carrier protein] <=> trans-2,3-Dehydroacyl-[acyl-carrier protein]. (3R)-3-Hydroxyacyl-[acyl-carrier protein] <=> trans-2,3-Dehydroacyl-[acyl-carrier protein] + H2O (R10208, EC 4.2.1.59). Catalysed by 3-hydroxyacyl-[acyl-carrier-protein] dehydratase: HHL09_06480; UDP-3-O-[3-hydroxymyristoyl] N-acetylglucosamine deacetylase / 3-hydroxyacyl-[acyl-carrier-protein] dehydratase: HHL09_10295.
* UDP-N-acetylmuramoyl-L-alanine <=> UDP-N-acetylmuramoyl-L-alanyl-D-glutamate. ATP + UDP-N-acetylmuramoyl-L-alanine + D-Glutamate <=> ADP + Orthophosphate + UDP-N-acetylmuramoyl-L-alanyl-D-glutamate (R02783, EC 6.3.2.9). Catalysed by UDP-N-acetylmuramoylalanine--D-glutamate ligase: murD (HHL09_17340).
* UDP-N-acetylmuramoyl-L-alanyl-gamma-D-glutamyl-L-lysine <=> UDPMurNAc(oyl-L-Ala-D-gamma-Glu-L-Lys-D-Ala-D-Ala). ATP + UDP-N-acetylmuramoyl-L-alanyl-gamma-D-glutamyl-L-lysine + D-Alanyl-D-alanine <=> ADP + Orthophosphate + UDPMurNAc(oyl-L-Ala-D-gamma-Glu-L-Lys-D-Ala-D-Ala) (R04573, EC 6.3.2.10). Catalysed by UDP-N-acetylmuramoyl-tripeptide--D-alanyl-D-alanine ligase: HHL09_17330.
* UDPMurNAc(oyl-L-Ala-D-gamma-Glu-L-Lys-D-Ala-D-Ala) <=> MurAc(oyl-L-Ala-D-gamma-Glu-L-Lys-D-Ala-D-Ala)-diphospho-undecaprenol. UDPMurNAc(oyl-L-Ala-D-gamma-Glu-L-Lys-D-Ala-D-Ala) + di-trans,poly-cis-Undecaprenyl phosphate <=> UMP + MurAc(oyl-L-Ala-D-gamma-Glu-L-Lys-D-Ala-D-Ala)-diphospho-undecaprenol (R05629, EC 2.7.8.13). Catalysed by phospho-N-acetylmuramoyl-pentapeptide-transferase: HHL09_17335.
* MurAc(oyl-L-Ala-D-gamma-Glu-L-Lys-D-Ala-D-Ala)-diphospho-undecaprenol <=> Undecaprenyl-diphospho-N-acetylmuramoyl-(N-acetylglucosamine)-L-alanyl-gamma-D-glutamyl-L-lysyl-D-alanyl-D-alanine. MurAc(oyl-L-Ala-D-gamma-Glu-L-Lys-D-Ala-D-Ala)-diphospho-undecaprenol + UDP-N-acetyl-alpha-D-glucosamine <=> Undecaprenyl-diphospho-N-acetylmuramoyl-(N-acetylglucosamine)-L-alanyl-gamma-D-glutamyl-L-lysyl-D-alanyl-D-alanine + UDP (R05662, EC 2.4.1.227). Catalysed by UDP-N-acetylglucosamine--N-acetylmuramyl-(pentapeptide) pyrophosphoryl-undecaprenol N-acetylglucosamine transferase: murG.
* XTP <=> Xanthosine 5'-phosphate. XTP + H2O <=> Xanthosine 5'-phosphate + Diphosphate (R02720, EC 3.6.1.66). Catalysed by XTP/dITP diphosphohydrolase: rdgB.
* Pantetheine <=> Pantetheine 4'-phosphate. ATP + Pantetheine <=> ADP + Pantetheine 4'-phosphate (R02971, EC 2.7.1.33). Catalysed by type III pantothenate kinase: HHL09_03565.
* 3-Mercaptolactate <=> Mercaptopyruvate. 3-Mercaptolactate + NAD+ <=> Mercaptopyruvate + NADH + H+ (R03104, EC 1.1.1.27). Catalysed by L-lactate dehydrogenase: HHL09_21470.
* UDP-N-acetylmuramoyl-L-alanine <=> UDP-N-acetylmuramate. ATP + UDP-N-acetylmuramate + L-Alanine <=> ADP + Orthophosphate + UDP-N-acetylmuramoyl-L-alanine (R03193, EC 6.3.2.8). Catalysed by UDP-N-acetylmuramate--alanine ligase: murC (HHL09_06910).
* O-Acetyl-L-homoserine <=> L-Cystathionine. O-Acetyl-L-homoserine + L-Cysteine <=> L-Cystathionine + Acetate (R03217, EC 2.5.1.48). Catalysed by cystathionine gamma-synthase: HHL09_20020.
* 4-Trimethylammoniobutanal <=> 4-Trimethylammoniobutanoate. 4-Trimethylammoniobutanal + NAD+ + H2O <=> 4-Trimethylammoniobutanoate + NADH + H+ (R03283, EC 1.2.1.3). Catalysed by aldehyde dehydrogenase (NAD+): HHL09_08730.
* 3-Carboxy-cis,cis-muconate <=> 3,4-Dihydroxybenzoate. 3,4-Dihydroxybenzoate + Oxygen <=> 3-Carboxy-cis,cis-muconate (R01631, EC 1.13.11.3). Catalysed by protocatechuate 3,4-dioxygenase, beta subunit: HHL09_03585, HHL09_03590, HHL09_09970.
* 2',3'-Cyclic AMP <=> 3'-AMP. 2',3'-Cyclic AMP + H2O <=> 3'-AMP (R03537, EC 3.1.4.16). Catalysed by 2',3'-cyclic-nucleotide 2'-phosphodiesterase: HHL09_17595.
* 2',3'-Cyclic UMP <=> 3'-UMP. 2',3'-Cyclic UMP + H2O <=> 3'-UMP (R03538, EC 3.1.4.16). Catalysed by 2',3'-cyclic-nucleotide 2'-phosphodiesterase: HHL09_17595.
* Carbamate <=> Carbamoyl phosphate. ATP + Carbamate <=> ADP + Carbamoyl phosphate (R01395, EC 6.3.5.5). Catalysed by carbamoyl-phosphate synthase large subunit: carB; carbamoyl-phosphate synthase small subunit: carA.
* D-Allose 6-phosphate <=> D-Allulose 6-phosphate (R09030, EC 5.3.1.6). Catalysed by ribose 5-phosphate isomerase B: rpiB.
* L-Selenocysteine <=> L-Alanine + Hydrogen selenide. L-Selenocysteine + Reduced acceptor <=> Hydrogen selenide + L-Alanine + Acceptor (R03599, EC 4.4.1.16). Catalysed by cysteine desulfurase / selenocysteine lyase: HHL09_01945, HHL09_19315.
* Glutaminyl-tRNA <=> L-Glutamine. ATP + L-Glutamine + tRNA(Gln) <=> AMP + Diphosphate + Glutaminyl-tRNA (R03652, EC 6.1.1.18). Catalysed by glutaminyl-tRNA synthetase: HHL09_16820.
* 5,6-Dihydroxyindole <=> Indole-5,6-quinone. 2 5,6-Dihydroxyindole + Oxygen <=> 2 Indole-5,6-quinone + 2 H2O (R04884, EC 1.14.18.1). Catalysed by tyrosinase: HHL09_03665.
* Phylloquinone <=> Phylloquinol. Phylloquinone + NADH + H+ <=> Phylloquinol + NAD+ (R03816, EC 1.6.5.2). Catalysed by NAD(P)H dehydrogenase (quinone): HHL09_21685; NAD(P)H dehydrogenase (quinone): wrbA; NAD(P)H dehydrogenase (quinone): HHL09_02715.
* Glutaminyl-tRNA <=> L-Glutamyl-tRNA(Gln). Glutaminyl-tRNA + L-Glutamate + Orthophosphate + ADP <=> L-Glutamyl-tRNA(Gln) + L-Glutamine + ATP + H2O (R03905, EC 6.3.5.7). Catalysed by aspartyl-tRNA(Asn)/glutamyl-tRNA(Gln) amidotransferase subunit A: gatA (HHL09_22625); aspartyl-tRNA(Asn)/glutamyl-tRNA(Gln) amidotransferase subunit B: gatB (HHL09_02095); aspartyl-tRNA(Asn)/glutamyl-tRNA(Gln) amidotransferase subunit C: gatC (HHL09_22620).
* 2',3'-Cyclic CMP <=> 3'-CMP. 2',3'-Cyclic CMP + H2O <=> 3'-CMP (R03929, EC 3.1.4.16). Catalysed by 2',3'-cyclic-nucleotide 2'-phosphodiesterase: HHL09_17595.
* 3-Hydroxyisovaleryl-CoA <=> 3-Methylcrotonyl-CoA. 3-Hydroxyisovaleryl-CoA <=> 3-Methylcrotonyl-CoA + H2O (R04137, EC 4.2.1.17). Catalysed by 3-hydroxyacyl-CoA dehydrogenase / enoyl-CoA hydratase / 3-hydroxybutyryl-CoA epimerase: HHL09_18725.
* Globoside <=> alpha-D-Galactosyl-(1->4)-beta-D-galactosyl-(1->4)-beta-D-glucosyl-(1<->1)-ceramide. alpha-D-Galactosyl-(1->4)-beta-D-galactosyl-(1->4)-beta-D-glucosyl-(1<->1)-ceramide + N-Acetyl-D-galactosamine <=> Globoside + H2O (R04184, EC 3.2.1.52). Catalysed by hexosaminidase: HHL09_11160, HHL09_17805.
* alpha-D-Galactosyl-(1->4)-beta-D-galactosyl-(1->4)-beta-D-glucosyl-(1<->1)-ceramide <=> Lactosylceramide. alpha-D-Galactosyl-(1->4)-beta-D-galactosyl-(1->4)-beta-D-glucosyl-(1<->1)-ceramide + H2O <=> D-Galactose + Lactosylceramide (R03618, EC 3.2.1.22). Catalysed by alpha-galactosidase: HHL09_07915, HHL09_13905.
* (2S,3S)-3-Hydroxy-2-methylbutanoyl-CoA <=> 2-Methylacetoacetyl-CoA. (2S,3S)-3-Hydroxy-2-methylbutanoyl-CoA + NAD+ <=> 2-Methylacetoacetyl-CoA + NADH + H+ (R04203, EC 1.1.1.35). Catalysed by 3-hydroxyacyl-CoA dehydrogenase / enoyl-CoA hydratase / 3-hydroxybutyryl-CoA epimerase: HHL09_18725.
* (2S,3S)-3-Hydroxy-2-methylbutanoyl-CoA <=> 2-Methylbut-2-enoyl-CoA. (2S,3S)-3-Hydroxy-2-methylbutanoyl-CoA <=> 2-Methylbut-2-enoyl-CoA + H2O (R04204, EC 4.2.1.17). Catalysed by 3-hydroxyacyl-CoA dehydrogenase / enoyl-CoA hydratase / 3-hydroxybutyryl-CoA epimerase: HHL09_18725.
* O-1-Alk-1-enyl-2-acyl-sn-glycero-3-phosphoethanolamine <=> 1-Alkenyl-2-acylglycerol. O-1-Alk-1-enyl-2-acyl-sn-glycero-3-phosphoethanolamine + H2O <=> 1-Alkenyl-2-acylglycerol + Ethanolamine phosphate (R07381, EC 3.1.4.3). Catalysed by phospholipase C: HHL09_06955.
* N-Acetyl-D-galactosaminyl-(N-acetylneuraminyl)-D-galactosyl-D-glucosylceramide <=> GM3. N-Acetyl-D-galactosaminyl-(N-acetylneuraminyl)-D-galactosyl-D-glucosylceramide + H2O <=> GM3 + N-Acetyl-D-galactosamine (R04586, EC 3.2.1.52). Catalysed by hexosaminidase: HHL09_11160, HHL09_17805.
* GM3 <=> Lactosylceramide. Lactosylceramide + N-Acetylneuraminate <=> GM3 + H2O (R03491, EC 3.2.1.18). Catalysed by sialidase-1: HHL09_03730, HHL09_04850.
* 5-Hydroxyindoleacetaldehyde <=> 5-Hydroxyindoleacetate. 5-Hydroxyindoleacetaldehyde + NAD+ + H2O <=> 5-Hydroxyindoleacetate + H+ + NADH (R04903, EC 1.2.1.3). Catalysed by aldehyde dehydrogenase (NAD+): HHL09_08730.
* L-Selenocysteine <=> L-Selenocystathionine. O-Phosphorylhomoserine + L-Selenocysteine <=> L-Selenocystathionine + Orthophosphate (R04944, EC 2.5.1.48). Catalysed by cystathionine gamma-synthase: HHL09_20020.
* L-Selenocystathionine <=> Selenohomocysteine. L-Selenocystathionine + H2O <=> Selenohomocysteine + Ammonia + Pyruvate (R04941, EC 4.4.1.13). Catalysed by cysteine-S-conjugate beta-lyase: HHL09_21395.
* Selenohomocysteine <=> L-Selenomethionine. Selenohomocysteine + 5-Methyltetrahydropteroyltri-L-glutamate <=> L-Selenomethionine + Tetrahydropteroyltri-L-glutamate (R09365, EC 2.1.1.14). Catalysed by 5-methyltetrahydropteroyltriglutamate--homocysteine methyltransferase: metE.
* L-Selenomethionine <=> Selenomethionyl-tRNA(Met). ATP + L-Selenomethionine + tRNA(Met) <=> AMP + Diphosphate + Selenomethionyl-tRNA(Met) (R04773, EC 6.1.1.10). Catalysed by methionyl-tRNA synthetase: HHL09_16195.
* L-Selenocysteine <=> L-Selenocystathionine. O-Succinyl-L-homoserine + L-Selenocysteine <=> L-Selenocystathionine + Succinate (R04946, EC 2.5.1.48). Catalysed by cystathionine gamma-synthase: HHL09_20020.
* GA2 <=> Lactosylceramide. GA2 + H2O <=> Lactosylceramide + N-Acetyl-D-galactosamine (R03492, EC 3.2.1.52). Catalysed by hexosaminidase: HHL09_11160, HHL09_17805.
* 2',3'-Cyclic GMP <=> Guanosine 3'-phosphate. 2',3'-Cyclic GMP + H2O <=> Guanosine 3'-phosphate (R05135, EC 3.1.4.16). Catalysed by 2',3'-cyclic-nucleotide 2'-phosphodiesterase: HHL09_17595.
* trans-3-Chloroacrylic acid <=> trans-3-Chloroallyl aldehyde. trans-3-Chloroallyl aldehyde + H2O <=> trans-3-Chloroacrylic acid + 2 H+ (R05237, EC 1.2.1.3). Catalysed by aldehyde dehydrogenase (NAD+): HHL09_08730.
* trans-3-Chloroallyl aldehyde <=> trans-3-Chloro-2-propene-1-ol. trans-3-Chloro-2-propene-1-ol + NAD+ <=> trans-3-Chloroallyl aldehyde + NADH + H+ (R05233, EC 1.1.1.1). Catalysed by alcohol dehydrogenase, propanol-preferring: HHL09_18995.
* cis-3-Chloroacrylic acid <=> cis-3-Chloroallyl aldehyde. cis-3-Chloroallyl aldehyde + H2O <=> cis-3-Chloroacrylic acid + 2 H+ (R05238, EC 1.2.1.3). Catalysed by aldehyde dehydrogenase (NAD+): HHL09_08730.
* cis-3-Chloroallyl aldehyde <=> cis-3-Chloro-2-propene-1-ol. cis-3-Chloro-2-propene-1-ol + NAD+ <=> cis-3-Chloroallyl aldehyde + NADH + H+ (R05234, EC 1.1.1.1). Catalysed by alcohol dehydrogenase, propanol-preferring: HHL09_18995.
* Chloroacetic acid <=> Chloroacetaldehyde. Chloroacetaldehyde + NAD+ + H2O <=> Chloroacetic acid + NADH + H+ (R05286, EC 1.2.1.3). Catalysed by aldehyde dehydrogenase (NAD+): HHL09_08730.
* cis-2-Chloro-4-carboxymethylenebut-2-en-1,4-olide <=> 2-Chloromaleylacetate. cis-2-Chloro-4-carboxymethylenebut-2-en-1,4-olide + H2O <=> 2-Chloromaleylacetate (R05511, EC 3.1.1.45). Catalysed by carboxymethylenebutenolidase: HHL09_21130, HHL09_23380.
* 4-Chlorocatechol <=> 5-Chloro-2-hydroxymuconic semialdehyde. 4-Chlorocatechol + Oxygen <=> 5-Chloro-2-hydroxymuconic semialdehyde (R05406, EC 1.13.11.2). Catalysed by catechol 2,3-dioxygenase: HHL09_17090.
* 4-Fluoromuconolactone <=> 2-Maleylacetate. 4-Fluoromuconolactone + H2O <=> 2-Maleylacetate + Hydrofluoric acid (R08121, EC 3.1.1.45). Catalysed by carboxymethylenebutenolidase: HHL09_21130, HHL09_23380.
* (S)-2-Aminobutanoate <=> 2-Oxobutanoate. (S)-2-Aminobutanoate + 2-Oxoglutarate <=> 2-Oxobutanoate + L-Glutamate (R10991, EC 2.6.1.42). Catalysed by branched-chain amino acid aminotransferase: HHL09_03480, ilvE.
* H. pylori KDO2-lipid IVA <=> Stearoyl-KDO2-lipid IVA. Octadecanoyl-[acyl-carrier protein] + H. pylori KDO2-lipid IVA <=> Stearoyl-KDO2-lipid IVA + Acyl-carrier protein (R12193, EC 2.3.1.-). Catalysed by Kdo2-lipid IVA lauroyltransferase/acyltransferase: HHL09_17115.
* Acyl-[acyl-carrier protein] <=> Acyl phosphate. Acyl-[acyl-carrier protein] + Orthophosphate <=> Acyl phosphate + Acyl-carrier protein (R12240, EC 2.3.1.274). Catalysed by phosphate acyltransferase: plsX (HHL09_02040).
* Acyl-[acyl-carrier protein] + Malonyl-[acyl-carrier protein] <=> 3-Oxoacyl-[acyl-carrier protein] + CO2 + Acyl-carrier protein (R02768, EC 2.3.1.179). Catalysed by 3-oxoacyl-[acyl-carrier-protein] synthase II: HHL09_06440, fabF.

## Other genes on the map
* HHL09_17025: hypothetical protein [K00404; EC 7.1.1.9]
* HHL09_17030: hypothetical protein [K00405]
* HHL09_06210: c-type cytochrome [K00406]
* HHL09_06215: hypothetical protein [K00407]
* HHL09_10780: acyl-CoA desaturase [K00507; EC 1.14.19.1]
* atpB (HHL09_12620): F0F1 ATP synthase subunit A [K02108]
* HHL09_12610: ATP synthase F0 subunit B [K02109]
* HHL09_12615: ATPase [K02110]
* HHL09_12600: F0F1 ATP synthase subunit alpha [K02111; EC 7.1.2.2, 7.2.2.1]
* HHL09_12585: F0F1 ATP synthase subunit beta [K02112; EC 7.1.2.2, 7.2.2.1]
* HHL09_12605: F0F1 ATP synthase subunit delta [K02113]
* atpC (HHL09_12580): ATP synthase F1 subunit epsilon [K02114]
* atpG (HHL09_12595): ATP synthase F1 subunit gamma [K02115]
* HHL09_17040: cytochrome C oxidase subunit I [K02274; EC 7.1.1.9]
* HHL09_17070: cytochrome c oxidase subunit II [K02275; EC 7.1.1.9]
* HHL09_17050: heme-copper oxidase subunit III [K02276; EC 7.1.1.9]
* HHL09_17055: hypothetical protein [K02277; EC 7.1.1.9]
* nagB (HHL09_02730): glucosamine-6-phosphate deaminase [K02564; EC 3.5.99.6]
* HHL09_12540: hypothetical protein [K02843; EC 2.4.99.24]
* HHL09_17320: penicillin-binding protein 2 [K03587; EC 3.4.16.4]
* HHL09_19260: NAD(P)/FAD-dependent oxidoreductase [K03885; EC 1.6.5.9]
* HHL09_18660: penicillin-binding protein [K05366; EC 2.4.99.28, 3.4.16.4]
* HHL09_18665: hypothetical protein [K05366; EC 2.4.99.28, 3.4.16.4]
* pbpC (HHL09_13625): penicillin-binding protein 1C [K05367; EC 2.4.99.28]
* HHL09_24845: hypothetical protein [K05515; EC 3.4.16.4]
* HHL09_25090: hypothetical protein [K05515; EC 3.4.16.4]
* HHL09_03840: D-alanyl-D-alanine carboxypeptidase [K07258; EC 3.4.16.4]
* HHL09_25540: D-alanyl-D-alanine carboxypeptidase [K07258; EC 3.4.16.4]
* dacB (HHL09_22425): D-alanyl-D-alanine carboxypeptidase/D-alanyl-D-alanine-endopeptidase [K07259; EC 3.4.16.4, 3.4.21.-]
* HHL09_13675: hypothetical protein [K08738]
* HHL09_15320: carbohydrate-binding protein [K08738]
* ccoN (HHL09_06220): cytochrome-c oxidase, cbb3-type subunit I [K15862; EC 7.1.1.9]
* HHL09_18300: hypothetical protein [K21464; EC 2.4.99.28, 3.4.16.4]

## Modules complete in this genome
* Lysine biosynthesis, DAP aminotransferase pathway, aspartate => lysine (M00527)
* Valine/isoleucine biosynthesis, pyruvate => valine / 2-oxobutanoate => isoleucine (M00019)
* Cysteine biosynthesis, serine => cysteine (M00021)
* Tryptophan biosynthesis, chorismate => tryptophan (M00023)
* Tetrahydrofolate biosynthesis, GTP => THF (M00126)
* Ornithine biosynthesis, glutamate => ornithine (M00028)
* De novo purine biosynthesis, PRPP + glutamine => IMP (M00048)
* Adenine ribonucleotide biosynthesis, IMP => ADP,ATP (M00049)
* Guanine ribonucleotide biosynthesis, IMP => GDP,GTP (M00050)
* Pyrimidine ribonucleotide biosynthesis, UMP => UDP/UTP,CDP/CTP (M00052)
* Cytochrome c oxidase, cbb3-type (M00156)
* Deoxyribonucleotide biosynthesis, ADP/GDP/CDP/UDP => dATP/dGTP/dCTP/dUTP (M00053)
* beta-Oxidation, acyl-CoA synthesis (M00086)
* NADH:quinone oxidoreductase, prokaryotes (M00144)
* Citrate cycle, first carbon oxidation, oxaloacetate => 2-oxoglutarate (M00010)
* Citrate cycle, second carbon oxidation, 2-oxoglutarate => oxaloacetate (M00011)
* Glycolysis, core module involving three-carbon compounds (M00002)
* Gluconeogenesis, oxaloacetate => fructose-6P (M00003)
* Pentose phosphate pathway (Pentose phosphate cycle) (M00004)
* PRPP biosynthesis, ribose-5P => PRPP (M00005)
* Pentose phosphate pathway, oxidative phase, glucose-6P => ribulose-5P (M00006)
* Glycolysis (Embden-Meyerhof pathway), glucose => pyruvate (M00001)
* NAD biosynthesis, aspartate => quinolinate => NAD (M00115)
* Pantothenate biosynthesis, valine/L-aspartate => pantothenate (M00119)
* Pentose phosphate pathway, non-oxidative phase, fructose-6P => ribose-5P (M00007)
* Citrate cycle (TCA cycle, Krebs cycle) (M00009)
* Proline biosynthesis, glutamate => proline (M00015)
* Methionine biosynthesis, aspartate => homoserine => methionine (M00017)
* Threonine biosynthesis, aspartate => homoserine => threonine (M00018)
* Biotin biosynthesis, pimeloyl-ACP/CoA => biotin (M00123)
* Assimilatory sulfate reduction, sulfate => H2S (M00176)
* Cytochrome c oxidase, prokaryotes (M00155)
* UDP-Glc biosynthesis, Glc => UDP-Glc (M00549)
* Glycine cleavage system (M00621)
* Isoleucine biosynthesis, threonine => 2-oxobutanoate => isoleucine (M00570)
* Galacturonate degradation, bacteria, galacturonate => pyruvate + glyceraldehyde-3P (M00631)
* F-type ATPase, prokaryotes and chloroplasts (M00157)
* Phosphate acetyltransferase-acetate kinase pathway, acetyl-CoA => acetate (M00579)
* Leucine biosynthesis, 2-oxoisovalerate => 2-oxoisocaproate (M00432)
* Fatty acid biosynthesis, initiation (M00082)
* Fatty acid biosynthesis, elongation (M00083)
* CAM (Crassulacean acid metabolism), dark (M00168)
* Pyruvate oxidation, pyruvate => acetyl-CoA (M00307)
* Phosphatidylethanolamine (PE) biosynthesis, PA => PS => PE (M00093)
* Arginine biosynthesis, ornithine => arginine (M00844)
* Glycogen biosynthesis, glucose-1P => glycogen/starch (M00854)
* Lipoic acid biosynthesis, plants and bacteria, octanoyl-ACP => dihydrolipoyl-E2/H (M00881)
* Molybdenum cofactor biosynthesis, GTP => molybdenum cofactor (M00880)
* Proline degradation, proline => glutamate (M00970)
* Guanine ribonucleotide degradation, GMP => Urate (M00959)
* Adenine ribonucleotide degradation, AMP => Urate (M00958)
* GDP-L-Fuc biosynthesis, GDP-Man => GDP-L-Fuc (M01016)
* PreQ1 biosynthesis, GTP => 7-Aminomethyl-7-deazaguanine (M00988)
* UDP-GlcA/GalA biosynthesis, UDP-Glc => UDP-GlcA => UDP-GalA (M00999)
* UDP-Galf biosynthesis, UDP-Glc => UDP-Galf (M01004)

## Related pathways
* Glycolysis / Gluconeogenesis; Citrate cycle (TCA cycle); Pentose phosphate pathway; Pentose and glucuronate interconversions; Fructose and mannose metabolism; Galactose metabolism; Ascorbate and aldarate metabolism; Fatty acid biosynthesis; Fatty acid elongation; Fatty acid degradation; Steroid biosynthesis; Ubiquinone and other terpenoid-quinone biosynthesis; Oxidative phosphorylation; Arginine biosynthesis; Purine metabolism; Pyrimidine metabolism; Alanine, aspartate and glutamate metabolism; Glycine, serine and threonine metabolism; Monobactam biosynthesis; Cysteine and methionine metabolism; Valine, leucine and isoleucine degradation; Valine, leucine and isoleucine biosynthesis; Lysine biosynthesis; Lysine degradation; Arginine and proline metabolism; Carbapenem biosynthesis; Histidine metabolism; Tyrosine metabolism; Phenylalanine metabolism; Chlorocyclohexane and chlorobenzene degradation; Benzoate degradation; Fluorobenzoate degradation; Tryptophan metabolism; Phenylalanine, tyrosine and tryptophan biosynthesis; Novobiocin biosynthesis; beta-Alanine metabolism; Taurine and hypotaurine metabolism; Phosphonate and phosphinate metabolism; Selenocompound metabolism; Cyanoamino acid metabolism; D-Amino acid metabolism; Glutathione metabolism; Starch and sucrose metabolism; Other glycan degradation; Amino sugar and nucleotide sugar metabolism; Streptomycin biosynthesis; Polyketide sugar unit biosynthesis; Acarbose and validamycin biosynthesis; Lipopolysaccharide biosynthesis; O-Antigen nucleotide sugar biosynthesis; O-Antigen repeat unit biosynthesis; Exopolysaccharide biosynthesis; Peptidoglycan biosynthesis; Teichoic acid biosynthesis; Glycerolipid metabolism; Inositol phosphate metabolism; Glycerophospholipid metabolism; Sphingolipid metabolism; Pyruvate metabolism; Xylene degradation; Toluene degradation; Chloroalkane and chloroalkene degradation; Naphthalene degradation; Aminobenzoate degradation; Glyoxylate and dicarboxylate metabolism; Propanoate metabolism; Styrene degradation; Butanoate metabolism; C5-Branched dibasic acid metabolism; One carbon pool by folate; Methane metabolism; Carbon fixation by Calvin cycle; Other carbon fixation pathways; Thiamine metabolism; Riboflavin metabolism; Vitamin B6 metabolism; Nicotinate and nicotinamide metabolism; Pantothenate and CoA biosynthesis; Biotin metabolism; Lipoic acid metabolism; Folate biosynthesis; Atrazine degradation; Porphyrin metabolism; Terpenoid backbone biosynthesis; Carotenoid biosynthesis; Pinene, camphor and geraniol degradation; Sesquiterpenoid and triterpenoid biosynthesis; Nitrogen metabolism; Sulfur metabolism; Caprolactam degradation; Degradation of flavonoids; Biosynthesis of unsaturated fatty acids; Biosynthesis of vancomycin group antibiotics
